One subsystem of Path2Models BMID000000142043, a genome-scale metabolic model of Chlamydophila pneumoniae AR39: 4 reactions and 5 genes.
The model assigns no subsystems; reactions are grouped by the KEGG pathway of their KEGG reaction, so a group may be only a fragment of its pathway. Arrows are two-way because the pipeline did not curate directions.

1. 6-phospho-D-gluconate:NADP+ 2-oxidoreductase (decarboxylating), EC 1.1.1.-, 1.1.1.44
   CO(2) + D-ribulose 5-phosphate(2-) + NADPH ⇌ 6-phosphonatooxy-D-gluconate + NADP(+)  (intracellular)
   Genes: CP0398 or MetaCyc_GI7B_413_MONOMER

2. D-glucose-6-phosphate:NADP+ 1-oxidoreductase, EC 1.1.1.49
   H(+) + 6-O-phosphono-D-glucono-1,5-lactone + NADPH ⇌ NADP(+) + beta-D-glucose 6-phosphate(2-)  (intracellular)
   Genes: CP0524 or MetaCyc_GI7B_542_MONOMER

3. L-cysteinylglycine dipeptidase, EC 3.4.11.1, 3.4.11.2, 3.4.11.23, 3.4.13.-, 3.4.13.18, 3.4.13.3
   H2O + L-cysteinylglycine ⇌ glycine + L-cysteine zwitterion  (intracellular)
   Genes: CP0370

4. R04951, EC 3.4.11.1, 3.4.11.2, 3.4.11.23, 3.4.13.-
   H2O + R-S-Cysteinylglycine ⇌ S-alkyl-L-cysteine + glycine  (intracellular)
   Genes: CP0370

Subsystem: Glutathione metabolism